# Degradation of aromatic compounds - Pandoraea sp. NE5
KEGG pathway pann01220
Organism: Pandoraea sp. NE5 (Prokaryotes > Bacteria > Betaproteobacteria > Pandoraea)
Genes are placed on KEGG's reference pathway by orthology. The organism may not use every step.
Class: Pathway map

Microorganisms are known to be capable of degrading diverse chemical substances including man-made chemicals in the environment that are mostly aromatic compounds. This diagram illustrates combination patterns of reaction modules for biodegradation of aromatic compounds, consisting of three main types of ring dihydroxylation modules, followed by meta- or ortho-cleavage modules, together with an optional preprocessing module for converting methyl group to carboxyl group on the aromatic ring.

Benzoate degradation, benzoate => catechol / methylbenzoate => methylcatechol (module M00551, complete in this genome):
1) Benzoate => (1R,6S)-1,6-Dihydroxycyclohexa-2,4-diene-1-carboxylate. Benzoate + NADH + H+ + Oxygen <=> (1R,6S)-1,6-Dihydroxycyclohexa-2,4-diene-1-carboxylate + NAD+ (R05621, EC 1.14.12.10). Catalysed by benzoate/toluate 1,2-dioxygenase subunit alpha: PanNE5_25510; benzoate/toluate 1,2-dioxygenase subunit beta: PanNE5_25520; benzoate/toluate 1,2-dioxygenase reductase component: xylZ (PanNE5_25530).
2) (1R,6S)-1,6-Dihydroxycyclohexa-2,4-diene-1-carboxylate => Catechol. (1R,6S)-1,6-Dihydroxycyclohexa-2,4-diene-1-carboxylate + NAD+ <=> Catechol + NADH + CO2 + H+ (R00813, EC 1.3.1.25). Catalysed by dihydroxycyclohexadiene carboxylate dehydrogenase: benD (PanNE5_25540).
3) New starting compound: Toluate => cis-1,2-Dihydroxy-4-methylcyclohexa-3,5-diene-1-carboxylate. Toluate + Oxygen + NADH + H+ <=> cis-1,2-Dihydroxy-4-methylcyclohexa-3,5-diene-1-carboxylate + NAD+ (R05290, EC 1.14.12.-). Catalysed by benzoate/toluate 1,2-dioxygenase subunit alpha: PanNE5_25510; benzoate/toluate 1,2-dioxygenase subunit beta: PanNE5_25520; benzoate/toluate 1,2-dioxygenase reductase component: xylZ.
4) cis-1,2-Dihydroxy-4-methylcyclohexa-3,5-diene-1-carboxylate => 4-Methylcatechol. cis-1,2-Dihydroxy-4-methylcyclohexa-3,5-diene-1-carboxylate + NAD+ <=> 4-Methylcatechol + CO2 + NADH + H+ (R05292, EC 1.3.1.67). Catalysed by dihydroxycyclohexadiene carboxylate dehydrogenase: benD.
5) New starting compound: o-Toluate => 1,2-Dihydroxy-6-methylcyclohexa-3,5-dienecarboxylate. o-Toluate + Oxygen + NADH + H+ <=> 1,2-Dihydroxy-6-methylcyclohexa-3,5-dienecarboxylate + NAD+ (R05428, EC 1.14.12.-). Catalysed by benzoate/toluate 1,2-dioxygenase subunit alpha: PanNE5_25510; benzoate/toluate 1,2-dioxygenase subunit beta: PanNE5_25520; benzoate/toluate 1,2-dioxygenase reductase component: xylZ.
6) 1,2-Dihydroxy-6-methylcyclohexa-3,5-dienecarboxylate => 2,3-Dihydroxytoluene. 1,2-Dihydroxy-6-methylcyclohexa-3,5-dienecarboxylate + NAD+ <=> 2,3-Dihydroxytoluene + NADH + CO2 + H+ (R05314, EC 1.3.1.68). Catalysed by dihydroxycyclohexadiene carboxylate dehydrogenase: benD.
7) New starting compound: m-Methylbenzoate => 1,6-Dihydroxy-5-methylcyclohexa-2,4-dienecarboxylate. m-Methylbenzoate + NADH + Oxygen + H+ <=> 1,6-Dihydroxy-5-methylcyclohexa-2,4-dienecarboxylate + NAD+ (R05665, EC 1.14.12.-). Catalysed by benzoate/toluate 1,2-dioxygenase subunit alpha: PanNE5_25510; benzoate/toluate 1,2-dioxygenase subunit beta: PanNE5_25520; benzoate/toluate 1,2-dioxygenase reductase component: xylZ.
8) 1,6-Dihydroxy-5-methylcyclohexa-2,4-dienecarboxylate => 2,3-Dihydroxytoluene. 1,6-Dihydroxy-5-methylcyclohexa-2,4-dienecarboxylate + NAD+ <=> 2,3-Dihydroxytoluene + CO2 + NADH + H+ (R05309, EC 1.3.1.-). Catalysed by dihydroxycyclohexadiene carboxylate dehydrogenase: benD.

Trans-cinnamate degradation, trans-cinnamate => acetyl-CoA (module M00545, complete in this genome):
1) trans-Cinnamate => cis-3-(3-Carboxyethenyl)-3,5-cyclohexadiene-1,2-diol. trans-Cinnamate + Oxygen + NADH + H+ <=> cis-3-(3-Carboxyethenyl)-3,5-cyclohexadiene-1,2-diol + NAD+ (R06783, EC 1.14.12.19). Catalysed by 3-phenylpropionate/trans-cinnamate dioxygenase ferredoxin reductase component: PanNE5_35450; 3-phenylpropionate/trans-cinnamate dioxygenase ferredoxin component: PanNE5_13770.
2) cis-3-(3-Carboxyethenyl)-3,5-cyclohexadiene-1,2-diol => trans-2,3-Dihydroxycinnamate. Reaction R06785. No gene is listed for this step.
3) From the substrate of step 1: trans-Cinnamate => trans-3-Hydroxycinnamate. Reaction R06781. No gene is listed for this step.
4) trans-3-Hydroxycinnamate => trans-2,3-Dihydroxycinnamate. trans-3-Hydroxycinnamate + Oxygen + NADH + H+ <=> trans-2,3-Dihydroxycinnamate + H2O + NAD+ (R06787, EC 1.14.13.127). Catalysed by 3-(3-hydroxy-phenyl)propionate hydroxylase: mhpA_1 (PanNE5_01390), PanNE5_07220, PanNE5_07960, PanNE5_10350, mhpA_2 (PanNE5_18640), mhpA_3 (PanNE5_18720), mhpA_4 (PanNE5_44210).
5) trans-2,3-Dihydroxycinnamate => 2-Hydroxy-6-ketononatrienedioate. trans-2,3-Dihydroxycinnamate + Oxygen <=> 2-Hydroxy-6-ketononatrienedioate (R06788, EC 1.13.11.16). Catalysed by 2,3-dihydroxyphenylpropionate 1,2-dioxygenase: mhpB_1 (PanNE5_01400), mhpB_2 (PanNE5_18670).
6) 2-Hydroxy-6-ketononatrienedioate => 2-Hydroxy-2,4-pentadienoate. 2-Hydroxy-6-ketononatrienedioate + H2O <=> 2-Hydroxy-2,4-pentadienoate + Fumarate (R06789, EC 3.7.1.14). Catalysed by 2-hydroxy-6-oxonona-2,4-dienedioate hydrolase: mhpC_1 (PanNE5_01430), mhpC_2 (PanNE5_18680).
7) 2-Hydroxy-2,4-pentadienoate => 4-Hydroxy-2-oxopentanoate. 2-Hydroxy-2,4-pentadienoate + H2O <=> 4-Hydroxy-2-oxopentanoate (R02601, EC 4.2.1.80). Catalysed by 2-keto-4-pentenoate hydratase: mhpD_1 (PanNE5_01410), mhpD_2 (PanNE5_04150), mhpD_3 (PanNE5_18690).
8) 4-Hydroxy-2-oxopentanoate => Acetaldehyde. Acetaldehyde + Pyruvate <=> 4-Hydroxy-2-oxopentanoate (R00750, EC 4.1.3.39). Catalysed by 4-hydroxy 2-oxovalerate aldolase: mhpE (PanNE5_00340).
9) Acetaldehyde => Acetyl-CoA. Acetaldehyde + CoA + NAD+ <=> Acetyl-CoA + NADH + H+ (R00228, EC 1.2.1.10). Catalysed by acetaldehyde dehydrogenase: mhpF (PanNE5_00350).

Catechol ortho-cleavage, catechol => 3-oxoadipate (module M00568, complete in this genome):
1) Catechol => cis,cis-Muconate. Catechol + Oxygen <=> cis,cis-Muconate (R00817, EC 1.13.11.1). Catalysed by catechol 1,2-dioxygenase: catA (PanNE5_25500).
2) cis,cis-Muconate <=> (S)-5-Oxo-2,5-dihydrofuran-2-acetate (R06989, EC 5.5.1.1). Catalysed by muconate cycloisomerase: catB (PanNE5_25480).
3) (S)-5-Oxo-2,5-dihydrofuran-2-acetate <=> 2-Oxo-2,3-dihydrofuran-5-acetate (R06990, EC 5.3.3.4). Catalysed by muconolactone D-isomerase: PanNE5_25460.
4) 2-Oxo-2,3-dihydrofuran-5-acetate => 3-Oxoadipate. 2-Oxo-2,3-dihydrofuran-5-acetate + H2O <=> 3-Oxoadipate (R02991, EC 3.1.1.24). Catalysed by 3-oxoadipate enol-lactonase: pcaD_2 (PanNE5_04570), pcaD_3 (PanNE5_09620), pcaD_4 (PanNE5_25470).

Phthalate degradation, phthalate => protocatechuate (module M00623, complete in this genome):
1) Phthalate => cis-4,5-Dihydroxycyclohexa-1(6),2-diene-1,2-dicarboxylate. Phthalate + Oxygen + NADH + H+ <=> cis-4,5-Dihydroxycyclohexa-1(6),2-diene-1,2-dicarboxylate + NAD+ (R03630, EC 1.14.12.7). Catalysed by phthalate 4,5-dioxygenase: PanNE5_13500; phthalate 4,5-dioxygenase reductase component: PanNE5_13560.
2) cis-4,5-Dihydroxycyclohexa-1(6),2-diene-1,2-dicarboxylate => 4,5-Dihydroxyphthalate. cis-4,5-Dihydroxycyclohexa-1(6),2-diene-1,2-dicarboxylate + NAD+ <=> 4,5-Dihydroxyphthalate + NADH + H+ (R05275, EC 1.3.1.64). Catalysed by phthalate 4,5-cis-dihydrodiol dehydrogenase: PanNE5_13510.
3) 4,5-Dihydroxyphthalate => 3,4-Dihydroxybenzoate. 4,5-Dihydroxyphthalate <=> 3,4-Dihydroxybenzoate + CO2 (R01635, EC 4.1.1.55). Catalysed by 4,5-dihydroxyphthalate decarboxylase: PanNE5_13540.

Catechol meta-cleavage, catechol => acetyl-CoA / 4-methylcatechol => propanoyl-CoA (module M00569, partly present):
1) Catechol => 2-Hydroxymuconate semialdehyde. Reaction R00816. No gene is listed for this step.
2) 2-Hydroxymuconate semialdehyde => 2-Hydroxymuconate. 2-Hydroxymuconate semialdehyde + NAD+ + H2O <=> 2-Hydroxymuconate + NADH + H+ (R02762, EC 1.2.1.85). Catalysed by aminomuconate-semialdehyde/2-hydroxymuconate-6-semialdehyde dehydrogenase: PanNE5_28130.
3) 2-Hydroxymuconate <=> gamma-Oxalocrotonate (R03966, EC 5.3.2.6). Catalysed by 4-oxalocrotonate tautomerase: PanNE5_04160, PanNE5_24580, PanNE5_30070, PanNE5_36180.
4) gamma-Oxalocrotonate => 2-Hydroxy-2,4-pentadienoate. gamma-Oxalocrotonate <=> 2-Hydroxy-2,4-pentadienoate + CO2 (R02602, EC 4.1.1.77). Catalysed by 2-oxo-3-hexenedioate decarboxylase: PanNE5_04140.
5) 2-Hydroxy-2,4-pentadienoate => 4-Hydroxy-2-oxopentanoate. Reaction R02601 (mhpD_1, mhpD_2, mhpD_3), as in step 7 of module M00545.
6) 4-Hydroxy-2-oxopentanoate => Pyruvate + Acetaldehyde. Reaction R00750 (mhpE), as in step 8 of module M00545.
7) Acetaldehyde => Acetyl-CoA. Reaction R00228 (mhpF), as in step 9 of module M00545.
8) New starting compound: 4-Methylcatechol => 2-Hydroxy-5-methyl-cis,cis-muconic semialdehyde. Reaction R05295. No gene is listed for this step.
9) 2-Hydroxy-5-methyl-cis,cis-muconic semialdehyde => 2-Hydroxy-5-methyl-cis,cis-muconate. 2-Hydroxy-5-methyl-cis,cis-muconic semialdehyde + NAD+ + H2O <=> 2-Hydroxy-5-methyl-cis,cis-muconate + NADH + H+ (R05353, EC 1.2.1.85). Catalysed by aminomuconate-semialdehyde/2-hydroxymuconate-6-semialdehyde dehydrogenase: PanNE5_28130.
10) 2-Hydroxy-5-methyl-cis,cis-muconate <=> 2-Oxo-5-methyl-cis-muconate (R05389, EC 5.3.2.6). Catalysed by 4-oxalocrotonate tautomerase: PanNE5_04160, PanNE5_24580, PanNE5_30070, PanNE5_36180.
11) 2-Oxo-5-methyl-cis-muconate => 2-Hydroxy-cis-hex-2,4-dienoate. 2-Oxo-5-methyl-cis-muconate <=> 2-Hydroxy-cis-hex-2,4-dienoate + CO2 (R05374, EC 4.1.1.77). Catalysed by 2-oxo-3-hexenedioate decarboxylase: PanNE5_04140.
12) 2-Hydroxy-cis-hex-2,4-dienoate => 4-Hydroxy-2-oxohexanoic acid. Reaction R05864. No gene is listed for this step.
13) 4-Hydroxy-2-oxohexanoic acid => Pyruvate + Propanal. Reaction R05298. No gene is listed for this step.
14) Propanal => Propanoyl-CoA. Reaction R09097. No gene is listed for this step.

Further reactions:
  p-Tolualdehyde => Toluate. p-Tolualdehyde + NADP+ + H2O <=> Toluate + NADPH + H+ (R05289, EC 1.2.1.28). Catalysed by benzaldehyde dehydrogenase (NAD): PanNE5_11540.
  2-Methylbenzaldehyde => o-Toluate. 2-Methylbenzaldehyde + NADP+ + H2O <=> o-Toluate + NADPH + H+ (R05663, EC 1.2.1.28). Catalysed by benzaldehyde dehydrogenase (NAD): PanNE5_11540.
  3-Methylbenzaldehyde => m-Methylbenzoate. 3-Methylbenzaldehyde + NADP+ + H2O <=> m-Methylbenzoate + NADPH + H+ (R05664, EC 1.2.1.28). Catalysed by benzaldehyde dehydrogenase (NAD): PanNE5_11540.
  Naphthalene => cis-1,2-Dihydronaphthalene-1,2-diol. Naphthalene + Oxygen + NADH + H+ <=> cis-1,2-Dihydronaphthalene-1,2-diol + NAD+ (R02968, EC 1.14.12.12). Catalysed by naphthalene 1,2-dioxygenase ferredoxin component: ndoA (PanNE5_24120); naphthalene 1,2-dioxygenase ferredoxin reductase component: PanNE5_24090.
  3,4-Dihydroxyphenylacetate => 2-Hydroxy-5-carboxymethylmuconate semialdehyde. 3,4-Dihydroxyphenylacetate + Oxygen <=> 2-Hydroxy-5-carboxymethylmuconate semialdehyde (R03303, EC 1.13.11.15). Catalysed by 3,4-dihydroxyphenylacetate 2,3-dioxygenase: PanNE5_17380.
  2-Hydroxy-5-carboxymethylmuconate semialdehyde => 5-Carboxymethyl-2-hydroxymuconate. 2-Hydroxy-5-carboxymethylmuconate semialdehyde + NAD+ + H2O <=> 5-Carboxymethyl-2-hydroxymuconate + NADH + H+ (R04418, EC 1.2.1.60). Catalysed by 5-carboxymethyl-2-hydroxymuconic-semialdehyde dehydrogenase: PanNE5_17370.
  Benzaldehyde => Benzoate. Benzaldehyde + NAD+ + H2O <=> Benzoate + NADH + H+ (R01419, EC 1.2.1.28). Catalysed by benzaldehyde dehydrogenase (NAD): PanNE5_11540.
  2-Hydroxycyclohexane-1-carbonyl-CoA => 2-Oxocyclohexane-1-carbonyl-CoA. 2-Hydroxycyclohexane-1-carbonyl-CoA + NAD+ <=> 2-Oxocyclohexane-1-carbonyl-CoA + NADH + H+ (R05582, EC 1.1.1.-). Catalysed by 2-hydroxycyclohexanecarboxyl-CoA dehydrogenase: PanNE5_25700.
  2-Oxocyclohexane-1-carbonyl-CoA => Pimeloyl-CoA. 2-Oxocyclohexane-1-carbonyl-CoA + H2O <=> Pimeloyl-CoA (R05592, EC 3.1.2.-). Catalysed by 2-ketocyclohexanecarboxyl-CoA hydrolase: menB (PanNE5_25710).
  Succinate + 2-Hydroxy-2,4-pentadienoate => 2-Hydroxy-6-oxonona-2,4-diene-1,9-dioate. 2-Hydroxy-2,4-pentadienoate + Succinate <=> 2-Hydroxy-6-oxonona-2,4-diene-1,9-dioate + H2O (R02603, EC 3.7.1.14). Catalysed by 2-hydroxy-6-oxonona-2,4-dienedioate hydrolase: mhpC_1, mhpC_2.
  4-Methylcatechol => 3-Methyl-cis,cis-hexadienedioate. 4-Methylcatechol + Oxygen <=> 3-Methyl-cis,cis-hexadienedioate (R05299, EC 1.13.11.1). Catalysed by catechol 1,2-dioxygenase: catA.
  3-Methyl-cis,cis-hexadienedioate <=> 3-Methylmuconolactone (R09229, EC 5.5.1.1). Catalysed by muconate cycloisomerase: catB.
  Toluate => cis-1,2-Dihydroxy-4-methylcyclohexa-3,5-diene-1-carboxylate. Toluate + Oxygen + NADPH + H+ <=> cis-1,2-Dihydroxy-4-methylcyclohexa-3,5-diene-1-carboxylate + NADP+ (R05291, EC 1.14.12.-). Catalysed by benzoate/toluate 1,2-dioxygenase subunit alpha: PanNE5_25510; benzoate/toluate 1,2-dioxygenase subunit beta: PanNE5_25520; benzoate/toluate 1,2-dioxygenase reductase component: xylZ.
  cis-1,2-Dihydroxy-4-methylcyclohexa-3,5-diene-1-carboxylate => 4-Methylcatechol. cis-1,2-Dihydroxy-4-methylcyclohexa-3,5-diene-1-carboxylate + NADP+ <=> 4-Methylcatechol + CO2 + NADPH + H+ (R05293, EC 1.3.1.67). Catalysed by dihydroxycyclohexadiene carboxylate dehydrogenase: benD.
  3,4-Dihydroxybenzoate => 3-Carboxy-cis,cis-muconate. 3,4-Dihydroxybenzoate + Oxygen <=> 3-Carboxy-cis,cis-muconate (R01631, EC 1.13.11.3). Catalysed by protocatechuate 3,4-dioxygenase, alpha subunit: pcaG (PanNE5_04600); protocatechuate 3,4-dioxygenase, beta subunit: pcaH_1 (PanNE5_04610).
  3-Carboxy-cis,cis-muconate => 2-Carboxy-2,5-dihydro-5-oxofuran-2-acetate. 2-Carboxy-2,5-dihydro-5-oxofuran-2-acetate <=> 3-Carboxy-cis,cis-muconate (R03307, EC 5.5.1.2). Catalysed by 3-carboxy-cis,cis-muconate cycloisomerase: PanNE5_04590.
  2-Carboxy-2,5-dihydro-5-oxofuran-2-acetate => 2-Oxo-2,3-dihydrofuran-5-acetate. 2-Carboxy-2,5-dihydro-5-oxofuran-2-acetate <=> 2-Oxo-2,3-dihydrofuran-5-acetate + CO2 (R03470, EC 4.1.1.44). Catalysed by 4-carboxymuconolactone decarboxylase: PanNE5_04580.
  4-Hydroxybenzoate => 3,4-Dihydroxybenzoate. 4-Hydroxybenzoate + Oxygen + NADPH + H+ <=> 3,4-Dihydroxybenzoate + NADP+ + H2O (R01298, EC 1.14.13.2). Catalysed by p-hydroxybenzoate 3-monooxygenase: pobA (PanNE5_04550).
  Benzoate => (1R,6S)-1,6-Dihydroxycyclohexa-2,4-diene-1-carboxylate. Benzoate + NADPH + H+ + Oxygen <=> (1R,6S)-1,6-Dihydroxycyclohexa-2,4-diene-1-carboxylate + NADP+ (R05622, EC 1.14.12.10). Catalysed by benzoate/toluate 1,2-dioxygenase subunit alpha: PanNE5_25510; benzoate/toluate 1,2-dioxygenase subunit beta: PanNE5_25520; benzoate/toluate 1,2-dioxygenase reductase component: xylZ.
  3-Hydroxybenzaldehyde => 3-Hydroxybenzoate. 3-Hydroxybenzaldehyde + NAD+ + H2O <=> 3-Hydroxybenzoate + NADH + H+ (R07667, EC 1.2.1.28). Catalysed by benzaldehyde dehydrogenase (NAD): PanNE5_11540.
  Phenol => 4-Hydroxybenzoate. 4-Hydroxybenzoate <=> Phenol + CO2 (R01238, EC 4.1.1.61). Catalysed by flavin prenyltransferase: ubiX_1 (PanNE5_19180).
  epsilon-Caprolactone => 6-Hydroxyhexanoic acid. epsilon-Caprolactone + H2O <=> 6-Hydroxyhexanoic acid (R03751, EC 3.1.1.17). Catalysed by gluconolactonase: PanNE5_23110, PanNE5_30590.
  3-(3-Hydroxyphenyl)propanoic acid => 3-(2,3-Dihydroxyphenyl)propanoate. 3-(3-Hydroxyphenyl)propanoic acid + Oxygen + NADH + H+ <=> 3-(2,3-Dihydroxyphenyl)propanoate + H2O + NAD+ (R06786, EC 1.14.13.127). Catalysed by 3-(3-hydroxy-phenyl)propionate hydroxylase: mhpA_1, PanNE5_07220, PanNE5_07960, PanNE5_10350, mhpA_2, mhpA_3, mhpA_4.
  3-(2,3-Dihydroxyphenyl)propanoate => 2-Hydroxy-6-oxonona-2,4-diene-1,9-dioate. 3-(2,3-Dihydroxyphenyl)propanoate + Oxygen <=> 2-Hydroxy-6-oxonona-2,4-diene-1,9-dioate (R04376, EC 1.13.11.16). Catalysed by 2,3-dihydroxyphenylpropionate 1,2-dioxygenase: mhpB_1, mhpB_2.
  Phenylpropanoate => cis-3-(Carboxy-ethyl)-3,5-cyclo-hexadiene-1,2-diol. Phenylpropanoate + Oxygen + NADH + H+ <=> cis-3-(Carboxy-ethyl)-3,5-cyclo-hexadiene-1,2-diol + NAD+ (R06782, EC 1.14.12.19). Catalysed by 3-phenylpropionate/trans-cinnamate dioxygenase ferredoxin reductase component: PanNE5_35450; 3-phenylpropionate/trans-cinnamate dioxygenase ferredoxin component: PanNE5_13770.
  1-Methylnaphthalene => cis-1,2-Dihydroxy-1,2-dihydro-8-methylnaphthalene. 1-Methylnaphthalene + Oxygen + NADH + H+ <=> cis-1,2-Dihydroxy-1,2-dihydro-8-methylnaphthalene + NAD+ (R06909, EC 1.14.12.12). Catalysed by naphthalene 1,2-dioxygenase ferredoxin component: ndoA; naphthalene 1,2-dioxygenase ferredoxin reductase component: PanNE5_24090.
  1-Hydroxymethylnaphthalene => 1-Naphthaldehyde. 1-Hydroxymethylnaphthalene + NAD+ <=> 1-Naphthaldehyde + NADH + H+ (R06917, EC 1.1.1.1). Catalysed by S-(hydroxymethyl)glutathione dehydrogenase / alcohol dehydrogenase: PanNE5_21790; alcohol dehydrogenase, propanol-preferring: PanNE5_36460.
  (2-Naphthyl)methanol => 2-Naphthaldehyde. (2-Naphthyl)methanol + NAD+ <=> 2-Naphthaldehyde + NADH + H+ (R06927, EC 1.1.1.1). Catalysed by S-(hydroxymethyl)glutathione dehydrogenase / alcohol dehydrogenase: PanNE5_21790; alcohol dehydrogenase, propanol-preferring: PanNE5_36460.
  Nitrobenzene => Catechol. Nitrobenzene + Oxygen + NADH + H+ <=> Catechol + Nitrite + NAD+ (R07706, EC 1.14.12.23). Catalysed by naphthalene 1,2-dioxygenase ferredoxin component: ndoA; naphthalene 1,2-dioxygenase ferredoxin reductase component: PanNE5_24090.
  2-Fluorobenzoate => 6-Fluorocyclohexadiene-cis,cis-1,2-diol-1-carboxylate. 2-Fluorobenzoate + NADH + H+ + Oxygen <=> 6-Fluorocyclohexadiene-cis,cis-1,2-diol-1-carboxylate + NAD+ (R08101, EC 1.14.12.10). Catalysed by benzoate/toluate 1,2-dioxygenase subunit alpha: PanNE5_25510; benzoate/toluate 1,2-dioxygenase subunit beta: PanNE5_25520; benzoate/toluate 1,2-dioxygenase reductase component: xylZ.
  3-Fluorobenzoate => 5-Fluorocyclohexadiene-cis,cis-1,2-diol-1-carboxylate. 3-Fluorobenzoate + NADH + H+ + Oxygen <=> 5-Fluorocyclohexadiene-cis,cis-1,2-diol-1-carboxylate + NAD+ (R08109, EC 1.14.12.10). Catalysed by benzoate/toluate 1,2-dioxygenase subunit alpha: PanNE5_25510; benzoate/toluate 1,2-dioxygenase subunit beta: PanNE5_25520; benzoate/toluate 1,2-dioxygenase reductase component: xylZ.
  5-Fluorocyclohexadiene-cis,cis-1,2-diol-1-carboxylate => 4-Fluorocatechol. 5-Fluorocyclohexadiene-cis,cis-1,2-diol-1-carboxylate + NAD+ <=> 4-Fluorocatechol + NADH + CO2 + H+ (R08112, EC 1.3.1.25). Catalysed by dihydroxycyclohexadiene carboxylate dehydrogenase: benD.
  4-Fluorobenzoate => 4-Fluorocyclohexadiene-cis,cis-1,2-diol-1-carboxylate. 4-Fluorobenzoate + NADH + H+ + Oxygen <=> 4-Fluorocyclohexadiene-cis,cis-1,2-diol-1-carboxylate + NAD+ (R08110, EC 1.14.12.10). Catalysed by benzoate/toluate 1,2-dioxygenase subunit alpha: PanNE5_25510; benzoate/toluate 1,2-dioxygenase subunit beta: PanNE5_25520; benzoate/toluate 1,2-dioxygenase reductase component: xylZ.
  4-Fluorocyclohexadiene-cis,cis-1,2-diol-1-carboxylate => 4-Fluorocatechol. 4-Fluorocyclohexadiene-cis,cis-1,2-diol-1-carboxylate + NAD+ <=> 4-Fluorocatechol + NADH + CO2 + H+ (R08113, EC 1.3.1.25). Catalysed by dihydroxycyclohexadiene carboxylate dehydrogenase: benD.
  2,4-Dinitrotoluene => 4-Methyl-5-nitrocatechol. 2,4-Dinitrotoluene + NADH + Oxygen + H+ <=> 4-Methyl-5-nitrocatechol + NAD+ + Nitrite (R09233, EC 1.14.12.24). Catalysed by naphthalene 1,2-dioxygenase ferredoxin component: ndoA; naphthalene 1,2-dioxygenase ferredoxin reductase component: PanNE5_24090.

Modules complete in this genome:
  Trans-cinnamate degradation, trans-cinnamate => acetyl-CoA (M00545)
  Benzoate degradation, benzoate => catechol / methylbenzoate => methylcatechol (M00551)
  Catechol ortho-cleavage, catechol => 3-oxoadipate (M00568)
  Phthalate degradation, phthalate => protocatechuate (M00623)
